Transport in an organism or community that the file does not name (part 1 of 2)
Subsystem of SRR9220585.asm1 (Gibbons-Lab/2021_microbiome_course_data), a genome-scale metabolic model of an organism or community that the file does not name. It holds 249 reactions and 333 genes.
The model file names no subsystems; reactions are grouped by the subsystem or pathway that their identifiers have in BiGG, VMH, KEGG or MetaCyc, so a group may be only a fragment of its pathway.

1. 2  hydroxymethyl phenol transport inout via proton symport (2HXMPt6)
   2 Hydroxymethyl phenol [extracellular space] + H+ [extracellular space] ⇌ 2 Hydroxymethyl phenol [cytosol] + H+ [cytosol]

2. 2 Phosphoglycolate transport inout via proton symport (2PGLYCt6)
   2-Phosphoglycolate [extracellular space] + H+ [extracellular space] ⇌ 2-Phosphoglycolate [cytosol] + H+ [cytosol]

3. 3 methylbutanoic acid transport H symport (3MBAt6)
   3 methylbutanoic acid [cytosol] + H+ [cytosol] ⇌ 3 methylbutanoic acid [extracellular space] + H+ [extracellular space]

4. Trans-4-Hydroxy-L-proline transport (transport mechanism unknown - evidence from biolog data) (4HPRO_LT_Et)
   Trans 4 Hydroxy L proline [extracellular space] ⇌ Trans 4 Hydroxy L proline [cytosol]

5. 4-hydroxy-L-threonine transport (4HTHRtex)
   4-Hydroxy-L-threonine [extracellular space] ⇌ 4-Hydroxy-L-threonine [periplasm]
   Genes: k141_1677_36 or k141_1741_133 or k141_2087_58 or k141_91_60

6. N-Acetyl-D-glucosamine transport via PEP:Pyr PTS (ACGApts)
   N-Acetyl-D-glucosamine [extracellular space] + Phosphoenolpyruvate [cytosol] → N-Acetyl-D-glucosamine 6-phosphate [cytosol] + Pyruvate [cytosol]
   Genes: k141_1558_83 or k141_1726_288 or (k141_1558_83 and k141_981_19) or (k141_1558_83 and k141_528_47 and k141_981_19)

7. Galactose transport via PTS (GALpts)
   D-Galactose [extracellular space] + Phosphoenolpyruvate [cytosol] ⇌ D-Galactose 6-phosphate [cytosol] + Pyruvate [cytosol]
   Genes: k141_10_124 and k141_10_125 and k141_1558_83

8. Lactose transport via PEP:Pyr PTS (LACpts)
   Lactose [extracellular space] + Phosphoenolpyruvate [cytosol] ⇌ Lactose-6-phosphate [cytosol] + Pyruvate [cytosol]
   Genes: k141_10_124 and k141_10_125

9. Adenosine transport in via proton symport (ADNt2)
   Adenosine [extracellular space] + H+ [extracellular space] → Adenosine [cytosol] + H+ [cytosol]
   Genes: k141_1677_83

10. Dipeptide transport via ABC system ala-gln (ALAGLNtr)
   Ala-Gln [extracellular space] + ATP [cytosol] + H2O [cytosol] → ADP [cytosol] + Ala-Gln [cytosol] + H+ [cytosol] + Phosphate [cytosol]
   Genes: k141_1675_22

11. Dipeptide transport via ABC system ala-gly (ALAGLYtr)
   L-alanylglycine [extracellular space] + ATP [cytosol] + H2O [cytosol] → ADP [cytosol] + L-alanylglycine [cytosol] + H+ [cytosol] + Phosphate [cytosol]
   Genes: k141_1675_22

12. Dipeptide transport via ABC system ala-his (ALAHIStr)
   Ala-His [extracellular space] + ATP [cytosol] + H2O [cytosol] → ADP [cytosol] + Ala-His [cytosol] + H+ [cytosol] + Phosphate [cytosol]
   Genes: k141_1675_22

13. Dipeptide transport via ABC system ala-leu (ALALEUt)
   Ala-Leu [extracellular space] + ATP [cytosol] + H2O [cytosol] → ADP [cytosol] + Ala-Leu [cytosol] + H+ [cytosol] + Phosphate [cytosol]
   Genes: k141_1675_22

14. Dipeptide transport via ABC system ala-thr (ALATHRtr)
   Ala-L-Thr-L [extracellular space] + ATP [cytosol] + H2O [cytosol] → ADP [cytosol] + Ala-L-Thr-L [cytosol] + H+ [cytosol] + Phosphate [cytosol]
   Genes: k141_1675_22

15. L-alanine transport via ABC system (ALAabc)
   L-Alanine [extracellular space] + ATP [cytosol] + H2O [cytosol] → ADP [cytosol] + L-Alanine [cytosol] + H+ [cytosol] + Phosphate [cytosol]
   Genes: k141_10_302 or k141_10_303 or k141_1741_5 or k141_507_5 or (k141_637_100 and k141_637_101 and k141_637_102 and k141_637_103)

16. Arbutin transport via PEPPyr PTS (ARBTpts)
   Arbutin [extracellular space] + Phosphoenolpyruvate [cytosol] → Arbutin 6-phosphate [cytosol] + Pyruvate [cytosol]
   Genes: k141_1558_83 or (k141_1558_83 and k141_1726_288)

17. L-arabinose transport via proton symport (ARBt2r)
   L-Arabinose [extracellular space] + H+ [extracellular space] → L-Arabinose [cytosol] + H+ [cytosol]
   Genes: k141_1746_11 or k141_679_2

18. L-ascorbate transport via PEP:Pyr PTS (ASCBpts)
   L-Ascorbate [extracellular space] + Phosphoenolpyruvate [cytosol] → L-ascorbate-6-phosphate [cytosol] + Pyruvate [cytosol]
   Genes: k141_1558_83 and k141_597_186

19. L asparagine reversible transport via proton symport (ASNt2r)
   L-Asparagine [extracellular space] + H+ [extracellular space] → L-Asparagine [cytosol] + H+ [cytosol]
   Genes: k141_1677_91 or k141_597_133 or k141_91_4

20. Arsenite transport via diffusion (extracellular to cytoplasm) (ASO3tex_1)
   Arsenite [cytosol] ⇌ Arsenite [extracellular space]
   Genes: k141_637_27

21. Arsenate transporter (ASO4t)
   Arsenate [cytosol] → Arsenate [extracellular space]
   Genes: k141_637_27

22. L-aspartate transport via ABC system (ASPabc), EC 3.6.3.21
   L-Aspartate [extracellular space] + ATP [cytosol] + H2O [cytosol] → ADP [cytosol] + L-Aspartate [cytosol] + H+ [cytosol] + Phosphate [cytosol]
   Genes: k141_10_302 or k141_10_303 or k141_1741_5 or k141_507_5 or (k141_10_302 and k141_10_303) or (k141_981_3 and k141_981_4 and k141_981_5)

23. L aspartate reversible transport via proton symport (ASPt2r)
   L-Aspartate [extracellular space] + H+ [extracellular space] → L-Aspartate [cytosol] + H+ [cytosol]
   Genes: k141_1097_45 or k141_1677_91 or k141_597_133 or k141_597_74 or k141_91_4

24. Beta Alanine transport in via proton symport (BALAt2r)
   Beta-Alanine [extracellular space] + H+ [extracellular space] → Beta-Alanine [cytosol] + H+ [cytosol]
   Genes: k141_1726_338

25. Biotin ABC transporter (BTNt)
   ATP [cytosol] + Biotin [extracellular space] + H2O [cytosol] → ADP [cytosol] + Biotin [cytosol] + H+ [cytosol] + Phosphate [cytosol]
   Genes: k141_133_179 and k141_1726_52

26. Butanesulfonate transport via ABC system (BUTSabc)
   ATP [cytosol] + Butanesulfonate [extracellular space] + H2O [cytosol] → ADP [cytosol] + Butanesulfonate [cytosol] + H+ [cytosol] + Phosphate [cytosol]
   Genes: k141_1313_127 and k141_1990_147

27. Calcium efflux  via ABC system (CA2abc1), EC 3.6.3.8
   ATP [cytosol] + Calcium [cytosol] + H2O [cytosol] → ADP [cytosol] + Calcium [extracellular space] + H+ [cytosol] + Phosphate [cytosol]
   Genes: k141_999_5

28. Calcium transport inout via proton antiporter (CAt4)
   Calcium [cytosol] + H+ [extracellular space] → Calcium [extracellular space] + H+ [cytosol]
   Genes: k141_163_18

29. Cytochrome c peroxidase (CCPpp)
   2 Ferrocytochrome c C42H53FeN8O6S2 [cytosol] + Hydrogen peroxide [periplasm] → 2 Ferricytochrome c C42H52FeN8O6S2 [cytosol] + 2 H2O [periplasm]
   Genes: k141_27_63

30. Cadmium transport out via ABC system (CD2abc1), EC 3.6.3.3, 3.6.3.46
   ATP [cytosol] + Cadmium [cytosol] + H2O [cytosol] → ADP [cytosol] + Cadmium [extracellular space] + H+ [cytosol] + Phosphate [cytosol]
   Genes: k141_1525_2 or k141_1990_31 or k141_637_87

31. Cellobiose transport via ATP transporter (CELLBabc)
   ATP [cytosol] + Cellobiose [extracellular space] + H2O [cytosol] → ADP [cytosol] + Cellobiose [cytosol] + H+ [cytosol] + Phosphate [cytosol]
   Genes: k141_507_5 or (k141_502_18 and k141_91_102)

32. Choline sulfate transport in via ABC system (CHOLSabc_1)
   ATP [cytosol] + Choline sulfate [extracellular space] + H2O [cytosol] → ADP [cytosol] + Choline sulfate [cytosol] + H+ [cytosol] + Phosphate [cytosol]
   Genes: k141_1677_117 and k141_1677_118

33. MNXR1163 (CHSTEROLt_1)
   ATP [cytosol] + Chsterol c [extracellular space] + H2O [cytosol] → ADP [cytosol] + Chsterol c [cytosol] + H+ [cytosol] + Phosphate [cytosol]
   Genes: k141_963_11

34. L-carnitine transport via ABC system (CRNabc)
   ATP [cytosol] + L-Carnitine [extracellular space] + H2O [cytosol] → ADP [cytosol] + L-Carnitine [cytosol] + H+ [cytosol] + Phosphate [cytosol]
   Genes: k141_1677_117 or (k141_1677_117 and k141_1677_118)

35. Chromate transport out via proton antiport (CRO4t3)
   Chromate [cytosol] + H+ [extracellular space] → Chromate [extracellular space] + H+ [cytosol]
   Genes: k141_1341_12 or k141_1401_3

36. Cytosine transport in via proton symport (CSNt2)
   Cytosine [extracellular space] + H+ [extracellular space] → Cytosine [cytosol] + H+ [cytosol]
   Genes: k141_1990_174

37. Crotonobetaine transport in via ABC system (CTBTabc)
   ATP [cytosol] + Crotonobetaine [extracellular space] + H2O [cytosol] → ADP [cytosol] + Crotonobetaine [cytosol] + H+ [cytosol] + Phosphate [cytosol]
   Genes: k141_1677_117 or (k141_1677_117 and k141_1677_118)

38. L-cysteine transport via ABC system (CYSabc), EC 3.6.3.21
   ATP [cytosol] + L-Cysteine [extracellular space] + H2O [cytosol] → ADP [cytosol] + L-Cysteine [cytosol] + H+ [cytosol] + Phosphate [cytosol]
   Genes: k141_10_302 or k141_10_303 or k141_1741_5 or k141_507_5 or (k141_10_303 and k141_1558_173)

39. Cytidine transport in via proton symport (CYTDt2)
   Cytidine [extracellular space] + H+ [extracellular space] → Cytidine [cytosol] + H+ [cytosol]
   Genes: k141_1558_98 or k141_1677_83 or k141_1677_86

40. Major Facilitator(MFS) TCDB:2.A.1.14.6 (Clt)
   Chloride [extracellular space] ⇌ Chloride [cytosol]
   Genes: k141_1962_39

41. D-alanine transport via proton symport (DALAt2r)
   D-Alanine [extracellular space] + H+ [extracellular space] → D-Alanine [cytosol] + H+ [cytosol]
   Genes: k141_174_36 or k141_1874_20 or k141_287_64 or k141_439_52 or k141_467_6

42. Dodecanoate transport via proton symport (DDCAt2pp)
   Dodecanoate (n-C12:0) [periplasm] + H+ [periplasm] → Dodecanoate (n-C12:0) [cytosol] + H+ [cytosol]
   Genes: k141_1558_132

43. Dihydroxyacetone transport via facilitated diffusion (DHAt)
   Dihydroxyacetone [extracellular space] ⇌ Dihydroxyacetone [cytosol]
   Genes: k141_360_98

44. Dipeptide transport via ABC system  ala asp (DIPEPabc1)
   Ala L asp L [extracellular space] + ATP [cytosol] + H2O [cytosol] → ADP [cytosol] + Ala L asp L [cytosol] + H+ [cytosol] + Phosphate [cytosol]
   Genes: k141_1675_22 or (k141_502_15 and k141_502_16 and k141_502_17 and k141_91_77)

45. Dipeptide transport via ABC system  gly glu (DIPEPabc10)
   ATP [cytosol] + Gly glu L [extracellular space] + H2O [cytosol] → ADP [cytosol] + Gly glu L [cytosol] + H+ [cytosol] + Phosphate [cytosol]
   Genes: k141_1675_22 or (k141_502_15 and k141_502_16 and k141_502_17 and k141_91_77)

46. Dipeptide transport via ABC system  met ala (DIPEPabc12)
   ATP [cytosol] + H2O [cytosol] + Met L ala L C8H16N2O3S [extracellular space] → ADP [cytosol] + H+ [cytosol] + Met L ala L C8H16N2O3S [cytosol] + Phosphate [cytosol]
   Genes: k141_1675_22 or (k141_502_15 and k141_502_16 and k141_502_17 and k141_91_77)

47. Dipeptide transport via ABC system  gly asp (DIPEPabc13)
   ATP [cytosol] + Gly asp L [extracellular space] + H2O [cytosol] → ADP [cytosol] + Gly asp L [cytosol] + H+ [cytosol] + Phosphate [cytosol]
   Genes: k141_1675_22 or (k141_502_15 and k141_502_16 and k141_502_17 and k141_91_77)

48. Dipeptide transport via ABC system  gly pro L (DIPEPabc14)
   ATP [cytosol] + Gly pro L C7H12N2O3 [extracellular space] + H2O [cytosol] → ADP [cytosol] + Gly pro L C7H12N2O3 [cytosol] + H+ [cytosol] + Phosphate [cytosol]
   Genes: k141_1675_22 or (k141_502_15 and k141_502_16 and k141_502_17 and k141_91_77)

49. Dipeptide transport via ABC system  cgly (DIPEPabc15)
   ATP [cytosol] + Cys Gly [extracellular space] + H2O [cytosol] → ADP [cytosol] + Cys Gly [cytosol] + H+ [cytosol] + Phosphate [cytosol]
   Genes: k141_1675_22 or (k141_502_15 and k141_502_16 and k141_502_17 and k141_91_77)

50. Dipeptide transport via ABC system  ala glu (DIPEPabc3)
   Ala L glu L [extracellular space] + ATP [cytosol] + H2O [cytosol] → ADP [cytosol] + Ala L glu L [cytosol] + H+ [cytosol] + Phosphate [cytosol]
   Genes: k141_1675_22 or (k141_502_15 and k141_502_16 and k141_502_17 and k141_91_77)

51. Dipeptide transport via ABC system  gly asn (DIPEPabc8)
   ATP [cytosol] + Gly asn L [extracellular space] + H2O [cytosol] → ADP [cytosol] + Gly asn L [cytosol] + H+ [cytosol] + Phosphate [cytosol]
   Genes: k141_1675_22 or (k141_502_15 and k141_502_16 and k141_502_17 and k141_91_77)

52. 5-Deoxy-D-ribose transport by diffusion (DRIBtex_1)
   5'-deoxyribose [cytosol] → 5'-deoxyribose [extracellular space]

53. S-methyl-5-thio-D-ribose 1-phosphate transport via diffusion (DRU1Ptex)
   5-Methylthio-5-deoxy-D-ribulose 1-phosphate [cytosol] → 5-Methylthio-5-deoxy-D-ribulose 1-phosphate [extracellular space]

54. D-serine transport via proton symport (DSERt2)
   H+ [extracellular space] + D-Serine [extracellular space] → H+ [cytosol] + D-Serine [cytosol]
   Genes: k141_287_64 or k141_439_52 or k141_467_6

55. 1-deoxy-d-xyluose transport (DXYLUDtex)
   1-deoxy-D-xylulose [extracellular space] ⇌ 1-deoxy-D-xylulose [periplasm]
   Genes: k141_1677_36 or k141_1741_133 or k141_2087_58 or k141_91_60

56. Ethanolamine transport inout via proton symport (ETHAt6)
   Ethanolamine [extracellular space] + H+ [extracellular space] → Ethanolamine [cytosol] + H+ [cytosol]
   Genes: k141_1558_57

57. Ethanesulfonate transport via ABC system (ETHSabc)
   ATP [cytosol] + Ethanesulfonate [extracellular space] + H2O [cytosol] → ADP [cytosol] + Ethanesulfonate [cytosol] + H+ [cytosol] + Phosphate [cytosol]
   Genes: k141_1313_127 and k141_1990_147

58. Iron (II) transport via ABC system (FE2abc)
   ATP [cytosol] + Fe2+ [extracellular space] + H2O [cytosol] → ADP [cytosol] + Fe2+ [cytosol] + H+ [cytosol] + Phosphate [cytosol]
   Genes: k141_2096_7 or k141_81_4 or k141_833_7 or (k141_1722_12 and k141_2096_9) or (k141_27_74 and k141_81_4) or (k141_81_4 and k141_833_7) or (k141_2096_7 and k141_2096_8 and k141_2096_9) or (k141_1722_10 and k141_1722_11 and k141_1722_12 and k141_2096_7)

59. Iron transport from ferric-dicitrate via ABC system (FE3DCITabc)
   ATP [cytosol] + Fe(III)dicitrate [extracellular space] + H2O [cytosol] → ADP [cytosol] + 2 Citrate [cytosol] + Iron (Fe3+) [cytosol] + H+ [cytosol] + Phosphate [cytosol]
   Genes: k141_2096_8 and k141_2096_9

60. Ferric iron uptake, plasma membrane (FE3t)
   Iron (Fe3+) [extracellular space] ⇌ Iron (Fe3+) [cytosol]
   Genes: (k141_1061_10 and k141_1313_56) or (k141_1313_55 and k141_1313_56)

61. Iron (III) transport via ABC system (FE3abc), EC 3.6.3.30
   ATP [cytosol] + Iron (Fe3+) [extracellular space] + H2O [cytosol] → ADP [cytosol] + Iron (Fe3+) [cytosol] + H+ [cytosol] + Phosphate [cytosol]
   Genes: k141_133_164 or k141_163_42 or k141_2096_7 or k141_637_13 or k141_637_14 or (k141_163_42 and k141_163_43) or (k141_163_42 and k141_637_13) or (k141_163_43 and k141_637_14) or (k141_637_13 and k141_637_14) or (k141_637_13 and k141_686_15)

62. Iron  III  dicitrate transport via ABC system (FEDCabc)
   ATP [cytosol] + 2 Citrate [extracellular space] + Iron (Fe3+) [extracellular space] + H2O [cytosol] → ADP [cytosol] + 2 Citrate [cytosol] + Iron (Fe3+) [cytosol] + H+ [cytosol] + Phosphate [cytosol]
   Genes: k141_1722_9 or k141_87_42 or (k141_1110_82 and k141_637_14) or (k141_1557_62 and k141_637_14) or (k141_163_42 and k141_163_43) or (k141_1722_10 and k141_1722_12 and k141_2096_9)

63. Formate transport in via proton symport (FORt2)
   Formate [extracellular space] + H+ [extracellular space] → Formate [cytosol] + H+ [cytosol]
   Genes: k141_1558_15 or k141_1741_108

64. D-fructose transport via PEP:Pyr PTS (FRUpts)
   D-Fructose [extracellular space] + Phosphoenolpyruvate [cytosol] → D-Fructose 1-phosphate [cytosol] + Pyruvate [cytosol]
   Genes: k141_1677_80 or k141_1792_125 or (k141_10_205 and k141_1558_83) or (k141_10_206 and k141_1558_83) or (k141_10_207 and k141_1558_83) or (k141_10_207 and k141_1792_123) or (k141_1558_83 and k141_1677_80) or (k141_360_123 and k141_360_124) or (k141_10_207 and k141_1792_122 and k141_597_15) or (k141_10_207 and k141_1792_123 and k141_597_14) or (k141_10_205 and k141_10_206 and k141_10_207 and k141_1558_83) or (k141_10_205 and k141_10_207 and k141_1792_123 and k141_597_14)

65. D-fructose transport in via proton symport (periplasm) (FRUt3)
   D-Fructose [periplasm] + H+ [periplasm] → D-Fructose [cytosol] + H+ [cytosol]
   Genes: k141_1620_45

66. Fumarate reversible transport via symport (FUMt2r)
   Fumarate [extracellular space] + H+ [extracellular space] → Fumarate [cytosol] + H+ [cytosol]
   Genes: k141_138_37 or k141_164_8

67. D-galactonate transport via proton symport, reversible (GALCTNt2r)
   D-Galactonate [extracellular space] + H+ [extracellular space] → D-Galactonate [cytosol] + H+ [cytosol]
   Genes: k141_1792_116

68. Galactarate transport in via proton symport (GALCTRt2)
   D Galactarate [extracellular space] + H+ [extracellular space] → D Galactarate [cytosol] + H+ [cytosol]
   Genes: k141_1726_211

69. Galactomannan transport via ABC system (GALMAN4abc)
   ATP [cytosol] + Galactomannan(n=4 repeat units mannose, alpha-1,4 man) [extracellular space] + H2O [cytosol] → ADP [cytosol] + Galactomannan(n=4 repeat units mannose, alpha-1,4 man) [cytosol] + H+ [cytosol] + Phosphate [cytosol]
   Genes: k141_164_24 and k141_502_15 and k141_502_16 and k141_502_17 and k141_502_18

70. Galactomannan transport via ABC system (GALMAN6abc)
   ATP [cytosol] + Galactomannan(n=6 repeat units mannose, alpha-1,4 man) [extracellular space] + H2O [cytosol] → ADP [cytosol] + Galactomannan(n=6 repeat units mannose, alpha-1,4 man) [cytosol] + H+ [cytosol] + Phosphate [cytosol]
   Genes: k141_164_24 and k141_502_15 and k141_502_16 and k141_502_17 and k141_502_18

71. Galactitol transport via PEP:Pyr PTS (GALTpts)
   Galactitol [extracellular space] + Phosphoenolpyruvate [cytosol] → Galactitol 1-phosphate [cytosol] + Pyruvate [cytosol]
   Genes: k141_1558_83 or (k141_1677_155 and k141_2046_54) or (k141_26_19 and k141_26_20) or (k141_26_20 and k141_637_52) or (k141_1558_83 and k141_26_20 and k141_637_52)

72. D-galacturonate transport via proton symport, reversible (GALURt2r)
   D-Galacturonate [extracellular space] + H+ [extracellular space] → D-Galacturonate [cytosol] + H+ [cytosol]
   Genes: k141_1726_211 or k141_2046_52

73. D-galactose transport via ABC system (GALabc), EC 3.6.3.17
   ATP [cytosol] + D-Galactose [extracellular space] + H2O [cytosol] → ADP [cytosol] + D-Galactose [cytosol] + H+ [cytosol] + Phosphate [cytosol]
   Genes: k141_1677_97 or (k141_597_27 and k141_597_28 and k141_597_29)

74. D galactose transport in via proton symport (GALt2)
   D-Galactose [extracellular space] + H+ [extracellular space] → D-Galactose [cytosol] + H+ [cytosol]
   Genes: k141_10_163 or k141_1726_161 or k141_1726_198 or k141_1746_11 or k141_597_113 or k141_59_7

75. D-glucosamine transport via PEP:Pyr PTS (GAMpts)
   D-Glucosamine [extracellular space] + Phosphoenolpyruvate [cytosol] → D-Glucosamine 6-phosphate [cytosol] + Pyruvate [cytosol]
   Genes: k141_1558_83 or k141_1726_288 or k141_287_34 or (k141_1558_83 and k141_981_19)

76. Gamma butyrobetaine transport in via ABC system (GBBTNabc)
   ATP [cytosol] + Gamma-butyrobetaine [extracellular space] + H2O [cytosol] → ADP [cytosol] + Gamma-butyrobetaine [cytosol] + H+ [cytosol] + Phosphate [cytosol]
   Genes: k141_1677_117 and k141_1677_118

77. Glucomannan transport via ABC system (GLCMAN4abc)
   ATP [cytosol] + Glucomannan (n=4 repeat units, glc beta-1,4 man) [extracellular space] + H2O [cytosol] → ADP [cytosol] + Glucomannan (n=4 repeat units, glc beta-1,4 man) [cytosol] + H+ [cytosol] + Phosphate [cytosol]
   Genes: k141_164_24 and k141_502_15 and k141_502_16 and k141_502_17 and k141_502_18

78. Glucomannan transport via ABC system (GLCMAN6abc)
   ATP [cytosol] + Glucomannan (n=6 repeat units, glc beta-1,4 man) [extracellular space] + H2O [cytosol] → ADP [cytosol] + Glucomannan (n=6 repeat units, glc beta-1,4 man) [cytosol] + H+ [cytosol] + Phosphate [cytosol]
   Genes: k141_164_24 and k141_502_15 and k141_502_16 and k141_502_17 and k141_502_18

79. D gluconate transport via proton symport (GLCNt2ir)
   D Gluconate [extracellular space] + H+ [extracellular space] → D Gluconate [cytosol] + H+ [cytosol]
   Genes: k141_26_11 or k141_637_146

80. D-gluconate transport via proton symport, reversible (GLCNt2r)
   D-Gluconate [extracellular space] + H+ [extracellular space] → D-Gluconate [cytosol] + H+ [cytosol]
   Genes: k141_1468_8 or k141_26_11 or k141_637_146

81. D-glucuronate transport via proton symport, reversible (GLCURt2r)
   D-Glucuronate [extracellular space] + H+ [extracellular space] → D-Glucuronate [cytosol] + H+ [cytosol]
   Genes: k141_1726_211 or k141_1726_226 or k141_2046_52

82. D-glucose transport via ABC system (GLCabc), EC 3.6.3.17
   ATP [cytosol] + D-Glucose [extracellular space] + H2O [cytosol] → ADP [cytosol] + D-Glucose [cytosol] + H+ [cytosol] + Phosphate [cytosol]
   Genes: k141_637_106 or (k141_597_27 and k141_637_107) or (k141_597_27 and k141_597_28 and k141_597_29) or (k141_597_27 and k141_637_105 and k141_637_107)

83. D-glucose transport via PEP:Pyr PTS (GLCpts)
   D-Glucose [extracellular space] + Phosphoenolpyruvate [cytosol] → D-Glucose 6-phosphate [cytosol] + Pyruvate [cytosol]
   Genes: k141_1726_288 or (k141_10_10 and k141_1558_82) or (k141_10_205 and k141_1558_83) or (k141_10_206 and k141_1558_83) or (k141_10_207 and k141_1558_83) or (k141_1558_83 and k141_528_47)

84. L-glutamine transport via ABC system (GLNabc), EC 3.6.3.21
   ATP [cytosol] + L-Glutamine [extracellular space] + H2O [cytosol] → ADP [cytosol] + L-Glutamine [cytosol] + H+ [cytosol] + Phosphate [cytosol]
   Genes: k141_10_302 or k141_10_303 or k141_1620_196 or k141_1741_5 or k141_507_5 or (k141_1558_171 and k141_981_3) or (k141_1741_5 and k141_1741_6) or (k141_1741_7 and k141_1741_86) or (k141_10_303 and k141_10_305 and k141_1741_5) or (k141_10_303 and k141_1741_7 and k141_1792_254 and k141_981_4)

85. Glucan transport via ATP transporter (GLUCAN2abc)
   ATP [cytosol] + Beta-1,3/1,4-glucan (Barley, n=6, Glc beta1->3,4 Glc) [extracellular space] + H2O [cytosol] → ADP [cytosol] + Beta-1,3/1,4-glucan (Barley, n=6, Glc beta1->3,4 Glc) [cytosol] + H+ [cytosol] + Phosphate [cytosol]
   Genes: k141_1677_69 and k141_2129_5

86. Glucan transport via ATP transporter (GLUCANabc)
   ATP [cytosol] + Beta-1,3/1,4-glucan (Barley, n=4, Glc beta1->3,4 Glc) [extracellular space] + H2O [cytosol] → ADP [cytosol] + Beta-1,3/1,4-glucan (Barley, n=4, Glc beta1->3,4 Glc) [cytosol] + H+ [cytosol] + Phosphate [cytosol]
   Genes: k141_1677_69 and k141_2129_5

87. L-glutamate transport via ABC system (GLUabc), EC 3.6.3.21
   ATP [cytosol] + L-Glutamate [extracellular space] + H2O [cytosol] → ADP [cytosol] + L-Glutamate [cytosol] + H+ [cytosol] + Phosphate [cytosol]
   Genes: k141_10_302 or k141_10_303 or k141_1741_5 or k141_507_5 or (k141_10_302 and k141_10_303) or (k141_1741_5 and k141_1741_6) or (k141_981_3 and k141_981_4 and k141_981_5)

88. L glutamate transport via proton symport  reversible (GLUt2r)
   L-Glutamate [extracellular space] + H+ [extracellular space] → L-Glutamate [cytosol] + H+ [cytosol]
   Genes: k141_1097_45 or k141_10_163 or k141_1677_91 or k141_597_74

89. Na+/glutamate symport (GLUt4)
   L-Glutamate [extracellular space] + Sodium [extracellular space] → L-Glutamate [cytosol] + Sodium [cytosol]
   Genes: k141_1097_45 or k141_10_117 or k141_597_74 or k141_981_68

90. Glycerol 3 phosphate transport in via proton symport (GLY3Pt2)
   Glycerol 3-phosphate [extracellular space] + H+ [extracellular space] → Glycerol 3-phosphate [cytosol] + H+ [cytosol]
   Genes: k141_1677_9

91. Glycine betaine transport via ABC system (GLYBabc)
   ATP [cytosol] + Glycine betaine [extracellular space] + H2O [cytosol] → ADP [cytosol] + Glycine betaine [cytosol] + H+ [cytosol] + Phosphate [cytosol]
   Genes: k141_1677_117 or (k141_1130_37 and k141_1130_38) or (k141_1677_115 and k141_1677_117) or (k141_1677_117 and k141_1677_118) or (k141_1130_37 and k141_1130_38 and k141_1130_39) or (k141_1130_37 and k141_1677_115 and k141_1677_117) or (k141_1130_38 and k141_1663_6 and k141_460_2)

92. Glycine betaine transport via proton symport, reversible (GLYBt2r)
   Glycine betaine [extracellular space] + H+ [extracellular space] → Glycine betaine [cytosol] + H+ [cytosol]
   Genes: k141_1723_4

93. Sn-Glycerol 3-phosphate transport via ABC system (GLYC3Pabc), EC 3.6.3.20
   ATP [cytosol] + Glycerol 3-phosphate [extracellular space] + H2O [cytosol] → ADP [cytosol] + Glycerol 3-phosphate [cytosol] + H+ [cytosol] + Phosphate [cytosol]
   Genes: (k141_637_104 and k141_637_105) or (k141_637_106 and k141_637_107)

94. Glycerol-3-phosphate : phosphate antiporter (GLYC3Pt6)
   Glycerol 3-phosphate [extracellular space] + Phosphate [cytosol] → Glycerol 3-phosphate [cytosol] + Phosphate [extracellular space]
   Genes: k141_1677_9 or k141_744_1 or k141_744_28

95. Gly-Cys ABC transporters (GLYCYSabc)
   ATP [cytosol] + Gly-Cys [extracellular space] + H2O [cytosol] → ADP [cytosol] + Gly-Cys [cytosol] + Phosphate [cytosol]
   Genes: k141_1675_22

96. Dipeptide transport via ABC system gly-gln (GLYGLNtr)
   ATP [cytosol] + Gly-Gln [extracellular space] + H2O [cytosol] → ADP [cytosol] + Gly-Gln [cytosol] + H+ [cytosol] + Phosphate [cytosol]
   Genes: k141_1675_22

97. Tripeptide transport (GLYGLYGLNtr)
   ATP [cytosol] + Glycine-glycine-glutamine tripeptide [extracellular space] + H2O [cytosol] → ADP [cytosol] + Glycine-glycine-glutamine tripeptide [cytosol] + H+ [cytosol] + Phosphate [cytosol]
   Genes: k141_1675_22

98. Gly-Leu ABC transporters (GLYLEUtr)
   ATP [cytosol] + Gly-Leu [extracellular space] + H2O [cytosol] → ADP [cytosol] + Gly-Leu [cytosol] + Phosphate [cytosol]
   Genes: k141_1675_22

99. Dipeptide transport via ABC system gly-met (GLYMETtr)
   ATP [cytosol] + Gly-Met [extracellular space] + H2O [cytosol] → ADP [cytosol] + Gly-Met [cytosol] + H+ [cytosol] + Phosphate [cytosol]
   Genes: k141_1675_22

100. Gly-Phe ABC transporters (GLYPHEtr)
   ATP [cytosol] + Gly-Phe [extracellular space] + H2O [cytosol] → ADP [cytosol] + Gly-Phe [cytosol] + Phosphate [cytosol]
   Genes: k141_1675_22

101. Gly-Try ABC transporters (GLYTYRabc)
   ATP [cytosol] + Gly-Tyr [extracellular space] + H2O [cytosol] → ADP [cytosol] + Gly-Tyr [cytosol] + Phosphate [cytosol]
   Genes: k141_1675_22

102. Glycine transport via ABC system (GLYabcpp)
   ATP [cytosol] + Glycine [periplasm] + H2O [cytosol] → ADP [cytosol] + Glycine [cytosol] + H+ [cytosol] + Phosphate [cytosol]
   Genes: (k141_1792_251 and k141_1792_252 and k141_1792_253 and k141_1792_254) or (k141_456_47 and k141_637_101 and k141_637_102 and k141_637_103)

103. Glutathione transport (GTHRDt2_1)
   ATP [cytosol] + Reduced glutathione [extracellular space] + H2O [cytosol] → ADP [cytosol] + Reduced glutathione [cytosol] + H+ [cytosol] + Phosphate [cytosol]
   Genes: (k141_10_302 and k141_10_303) or (k141_10_303 and k141_1558_173) or (k141_1741_29 and k141_502_16) or (k141_1677_69 and k141_1741_29 and k141_1741_32 and k141_91_101) or (k141_1677_69 and k141_1741_29 and k141_637_59 and k141_91_101) or (k141_1677_69 and k141_1741_29 and k141_91_101 and k141_91_103) or (k141_1741_29 and k141_1741_32 and k141_91_101 and k141_91_102) or (k141_1741_29 and k141_637_59 and k141_91_101 and k141_91_102) or (k141_1741_29 and k141_91_101 and k141_91_102 and k141_91_103)

104. H2s transport (diffusion) (H2St1)
   Hydrogen sulfide [cytosol] ⇌ Hydrogen sulfide [extracellular space]
   Genes: none (spontaneous)

105. Bicarbonate transport via ABC (HCO3abc)
   ATP [cytosol] + H2O [cytosol] + Bicarbonate [extracellular space] → ADP [cytosol] + H+ [cytosol] + Bicarbonate [cytosol] + Phosphate [cytosol]
   Genes: k141_1863_17 and k141_591_7

106. Hexadecanoate transport via proton symport (HDCAt2pp)
   H+ [periplasm] + Hexadecanoate (n-C16:0) [periplasm] → H+ [cytosol] + Hexadecanoate (n-C16:0) [cytosol]
   Genes: k141_1558_135

107. Heme transport via ABC system (HEMEti), EC 3.6.3.41
   ATP [cytosol] + H2O [cytosol] + Protoheme [extracellular space] → ADP [cytosol] + H+ [cytosol] + Protoheme [cytosol] + Phosphate [cytosol]
   Genes: k141_1677_49 or k141_1722_12 or (k141_1722_11 and k141_1722_12)

108. Hexanesulfonate transport via ABC system (HEXSabc)
   ATP [cytosol] + H2O [cytosol] + Hexanesulfonate [extracellular space] → ADP [cytosol] + H+ [cytosol] + Hexanesulfonate [cytosol] + Phosphate [cytosol]
   Genes: k141_1313_127 and k141_1990_147

109. Mercury transport (HGt)
   Mercury charged 2 [extracellular space] ⇌ Mercury charged 2 [cytosol]

110. THIA Transport (HIAt)
   3-[(3aS,4S,5R,7aS)-5-hydroxy-7a-methyl-1-oxo-octahydro-1H-indene-4-carboxylate [extracellular space] ⇌ 3-[(3aS,4S,5R,7aS)-5-hydroxy-7a-methyl-1-oxo-octahydro-1H-indene-4-carboxylate [cytosol]

111. L-histidine transport via ABC system (HISabc), EC 3.6.3.21
   ATP [cytosol] + H2O [cytosol] + L-Histidine [extracellular space] → ADP [cytosol] + H+ [cytosol] + L-Histidine [cytosol] + Phosphate [cytosol]
   Genes: k141_10_302 or k141_10_303 or k141_1558_169 or k141_1558_171 or k141_1558_172 or k141_1558_173 or k141_1741_5 or k141_507_5

112. L histidine reversible transport via proton symport (HISt2r)
   H+ [extracellular space] + L-Histidine [extracellular space] → H+ [cytosol] + L-Histidine [cytosol]
   Genes: k141_1677_91

113. Hydroxymethl pyrimidine phosphate ABC transport (HMPPtr)
   4-Amino-5-hydroxymethyl-2-methylpyrimidine [extracellular space] + ATP [cytosol] + H2O [cytosol] → 4-Amino-5-hydroxymethyl-2-methylpyrimidine [cytosol] + ADP [cytosol] + H+ [cytosol] + Phosphate [cytosol]
   Genes: k141_1326_6 or k141_1741_16

114. Ydroxyphenylacetate transport in via proton symporter (HPACt2r)
   4-Hydroxyphenylacetate [extracellular space] + H+ [extracellular space] → 4-Hydroxyphenylacetate [cytosol] + H+ [cytosol]
   Genes: k141_528_110

115. Hydroquinone transport inout via proton symport (HQNt6)
   H+ [extracellular space] + Hydroquinone [extracellular space] ⇌ H+ [cytosol] + Hydroquinone [cytosol]

116. Indoleacetaldehyde transport  extracellular (ID3ACALDt)
   Indole 3 acetaldehyde [cytosol] ⇌ Indole 3 acetaldehyde [extracellular space]

117. L-isoleucine transport via ABC system (ILEabc)
   ATP [cytosol] + H2O [cytosol] + L-Isoleucine [extracellular space] → ADP [cytosol] + H+ [cytosol] + L-Isoleucine [cytosol] + Phosphate [cytosol]
   Genes: k141_10_302 or k141_10_303 or k141_1741_5 or k141_507_5 or (k141_637_100 and k141_637_101 and k141_637_102 and k141_637_103)

118. L isoleucine reversible transport via proton symport (ILEt2r)
   H+ [extracellular space] + L-Isoleucine [extracellular space] → H+ [cytosol] + L-Isoleucine [cytosol]
   Genes: k141_1990_116

119. Inositol transport in via ABC transport (INSTabc)
   ATP [cytosol] + H2O [cytosol] + Myo-Inositol [extracellular space] → ADP [cytosol] + H+ [cytosol] + Myo-Inositol [cytosol] + Phosphate [cytosol]
   Genes: k141_637_107

120. Inositol transport in via proton symport (INSTt2)
   H+ [extracellular space] + Myo-Inositol [extracellular space] → H+ [cytosol] + Myo-Inositol [cytosol]
   Genes: k141_1726_161 or k141_1915_2 or k141_528_215

121. Inosine transport in via proton symport (INSt2)
   H+ [extracellular space] + Inosine [extracellular space] → H+ [cytosol] + Inosine [cytosol]
   Genes: k141_1558_98

122. Isethionate transport via ABC system (ISTNTabc)
   ATP [cytosol] + H2O [cytosol] + Isethionate [extracellular space] → ADP [cytosol] + H+ [cytosol] + Isethionate [cytosol] + Phosphate [cytosol]
   Genes: k141_1313_127 and k141_1990_147

123. Lactose transport via ABC system (import) (LCTSabc)
   ATP [cytosol] + H2O [cytosol] + Lactose [extracellular space] → ADP [cytosol] + H+ [cytosol] + Lactose [cytosol] + Phosphate [cytosol]
   Genes: k141_637_106 or (k141_637_105 and k141_637_106) or (k141_2129_5 and k141_510_1 and k141_91_102)

124. Cysteate transport via ABC system (LCYSTabc)
   L-Cysteate [extracellular space] + ATP [cytosol] + H2O [cytosol] → L-Cysteate [cytosol] + ADP [cytosol] + H+ [cytosol] + Phosphate [cytosol]
   Genes: k141_1313_127 and k141_1990_147

125. L-leucine transport via ABC system (LEUabc)
   ATP [cytosol] + H2O [cytosol] + L-Leucine [extracellular space] → ADP [cytosol] + H+ [cytosol] + L-Leucine [cytosol] + Phosphate [cytosol]
   Genes: k141_10_302 or k141_10_303 or k141_1741_5 or k141_507_5 or (k141_637_100 and k141_637_101 and k141_637_102 and k141_637_103)

126. L-leucine transport in via sodium symport (LEUt4rpp)
   L-Leucine [periplasm] + Sodium [periplasm] ⇌ L-Leucine [cytosol] + Sodium [cytosol]
   Genes: k141_1990_116

127. L leucine reversible transport via proton symport (LEUt2r)
   H+ [extracellular space] + L-Leucine [extracellular space] → H+ [cytosol] + L-Leucine [cytosol]
   Genes: k141_1749_1 or k141_1990_116